filtered-Reactions.tbl (DriesClose/Validation-PaRMMoSaHN): genome-scale metabolic model of an organism or community that the file does not name
File M_gnavus_cs_an.xml in the GitHub repository DriesClose/Validation-PaRMMoSaHN.
gapseq version: 1.4.0; Sequence DB md5sum: 954ab58 (2024-11-06, Bacteria)

The model has 1465 reactions, 1299 metabolites and 434 genes. Metabolites by compartment: cytosol 1127, extracellular space 162, periplasm 10.

Subsystems (reactions, genes):
- Reactions with no subsystem: 343, 94
- Exchange and demand reactions: 164, 0
- serotonin degradation: 59, 9
- noradrenaline and adrenaline degradation: 59, 9
- heterolactic fermentation: 48, 21
- mycolate biosynthesis: 48, 5
- glycolysis I (from glucose 6-phosphate): 43, 15
- L-tryptophan degradation X (mammalian, via tryptamine): 43, 6
- glycolysis III (from glucose): 42, 16
- putrescine degradation III: 42, 5
- dopamine degradation: 42, 5
- aromatic biogenic amine degradation (bacteria): 42, 5
- ethanol degradation II: 41, 7
- phytol degradation: 41, 7
- glycolysis II (from fructose 6-phosphate): 39, 14
- MUC-GLYCAN DEG: 38, 6
- (5Z)-dodecenoate biosynthesis II: 37, 5
- fatty acid elongation -- saturated: 37, 4
- pyruvate fermentation to isobutanol (engineered): 36, 12
- glycolysis IV (plant cytosol): 36, 14
- fatty acid biosynthesis initiation (type I): 35, 6
- salidroside biosynthesis: 35, 9
- anteiso-branched-chain fatty acid biosynthesis: 35, 5
- odd iso-branched-chain fatty acid biosynthesis: 35, 5
- even iso-branched-chain fatty acid biosynthesis: 35, 5
- palmitate biosynthesis I (type I fatty acid synthase): 35, 5
- pyrimidine deoxyribonucleotides de novo biosynthesis I: 34, 5
- streptorubin B biosynthesis: 34, 4
- palmitate biosynthesis II (type II fatty acid synthase): 33, 5
- pyrimidine deoxyribonucleotides de novo biosynthesis III: 32, 4
- (5Z)-dodecenoate biosynthesis I: 32, 4
- stearate biosynthesis II (bacteria and plants): 32, 4
- palmitoleate biosynthesis I (from (5Z)-dodec-5-enoate): 32, 4
- 8-amino-7-oxononanoate biosynthesis I: 32, 4
- gondoate biosynthesis (anaerobic): 32, 4
- oleate biosynthesis IV (anaerobic): 32, 4
- mitochondrial NADPH production (yeast): 31, 4
- pyrimidine deoxyribonucleotides de novo biosynthesis II: 29, 3
- 1,3-propanediol biosynthesis (engineered): 28, 9
- stearate biosynthesis III (fungi): 28, 4
- ethanol degradation IV: 27, 4
- BIFIDOSHUNT2: 27, 13
- stachyose degradation: 27, 3
- Bifidobacterium shunt: 26, 13
- detoxification of reactive carbonyls in chloroplasts: 26, 3
- sphingosine and sphingosine-1-phosphate metabolism: 25, 8
- 3-methylbutanol biosynthesis (engineered): 25, 12
- glycogen degradation I: 24, 13
- methylaspartate cycle: 24, 8
- ceramide and sphingolipid recycling and degradation (yeast): 24, 3
- octane oxidation: 24, 3
- fatty acid alpha-oxidation I (plants): 24, 3
- alkane oxidation: 24, 3
- histamine degradation: 24, 3
- ethanol degradation III: 24, 3
- fatty acid alpha-oxidation II: 24, 3
- ceramide degradation by alpha-oxidation: 24, 3
- hypotaurine degradation: 24, 3
- limonene degradation IV (anaerobic): 24, 3
- TCA cycle IV (2-oxoglutarate decarboxylase): 24, 8
- melibiose degradation: 24, 2
- tetradecanoate biosynthesis (mitochondria): 24, 5
- L-isoleucine biosynthesis I (from threonine): 23, 9
- formaldehyde assimilation II (assimilatory RuMP Cycle): 23, 6
- methylglyoxal degradation III: 23, 3
- octanoyl-[acyl-carrier protein] biosynthesis (mitochondria, yeast): 23, 4
- PWY-8279: 23, 4
- butanol and isobutanol biosynthesis (engineered): 22, 10
- gluconeogenesis I: 22, 14
- PWY-8404: 22, 10
- TCA cycle V (2-oxoglutarate synthase): 22, 6
- TCA cycle VII (acetate-producers): 22, 6
- L-tryptophan degradation V (side chain pathway): 22, 7
- L-isoleucine biosynthesis III: 21, 6
- L-valine biosynthesis: 21, 6
- glycolysis V (Pyrococcus): 21, 9
- pyruvate fermentation to ethanol I: 21, 8
- acetylene degradation: 21, 9
- ethanolamine utilization: 21, 9
- partial TCA cycle (obligate autotrophs): 21, 6
- TCA cycle I (prokaryotic): 21, 6
- L-valine degradation II: 21, 8
- L-leucine degradation III: 21, 8
- L-isoleucine degradation II: 21, 8
- cis-vaccenate biosynthesis: 21, 4
- pyrimidine deoxyribonucleotides de novo biosynthesis IV: 20, 4
- L-phenylalanine degradation III: 20, 8
- homocysteine and cysteine interconversion: 20, 2
- pyrimidine deoxyribonucleotides biosynthesis from CTP: 19, 4
- ethanol degradation I: 19, 7
- pyruvate fermentation to ethanol III: 19, 7
- sucrose biosynthesis II: 19, 8
- pyrimidine ribonucleosides salvage I: 19, 1
- L-tyrosine degradation III: 19, 8
- (S)-propane-1,2-diol degradation: 19, 9
- L-methionine degradation III: 18, 9
- pyruvate fermentation to ethanol II: 18, 9
- gluconeogenesis III: 18, 11
- L-tryptophan degradation VI (via tryptamine): 18, 2
- melatonin degradation II: 18, 2
- TYR-DEG-4HPAC: 18, 2
- stearate biosynthesis IV: 18, 3
- tRNA charging: 18, 20
- dZTP biosynthesis: 17, 1
- guanosine deoxyribonucleotides de novo biosynthesis II: 17, 3
- guanosine deoxyribonucleotides de novo biosynthesis I: 17, 3
- UTP and CTP de novo biosynthesis: 17, 4
- Entner-Doudoroff pathway III (semi-phosphorylative): 17, 9
- L-glutamine biosynthesis III: 17, 6
- phenylethanol biosynthesis: 17, 7
- acetaldehyde biosynthesis I: 17, 7
- L-methionine biosynthesis I: 17, 3
- phosphatidylethanolamine biosynthesis I: 17, 1
- cellulose degradation II (fungi): 16, 7
- anaerobic energy metabolism (invertebrates, cytosol): 16, 3
- TCA cycle VI (Helicobacter): 16, 4
- L-methionine biosynthesis II (plants): 16, 2
- PWY-8440: 16, 6
- L-isoleucine biosynthesis IV: 15, 6
- L-isoleucine biosynthesis II: 15, 6
- alpha-tomatine degradation: 15, 1
- linamarin degradation: 15, 1
- coumarin biosynthesis (via 2-coumarate): 15, 1
- lotaustralin degradation: 15, 1
- linustatin bioactivation: 15, 1
- neolinustatin bioactivation: 15, 1
- firefly bioluminescence: 15, 1
- tunicamycin biosynthesis: 15, 1
- pyrimidine deoxyribonucleotides dephosphorylation: 15, 1
- ppGpp biosynthesis: 15, 2
- guanosine ribonucleotides de novo biosynthesis: 15, 2
- reductive TCA cycle I: 15, 3
- glycogen degradation II: 15, 7
- starch biosynthesis: 15, 10
- NAD/NADP-NADH/NADPH cytosolic interconversion (yeast): 14, 2
- CMP phosphorylation: 14, 3
- Rubisco shunt: 14, 6
- PEPTIDOGLYCANSYN-PWY2: 14, 10
- TCA cycle II (plants and fungi): 14, 5
- purine ribonucleosides degradation: 14, 4
- xyloglucan degradation II (exoglucanase): 14, 4
- 8-amino-7-oxononanoate biosynthesis IV: 14, 2
- purine deoxyribonucleosides salvage: 13, 1
- TCA cycle VIII (Chlamydia): 13, 3
- formaldehyde assimilation III (dihydroxyacetone cycle): 13, 7
- methylerythritol phosphate pathway I: 13, 8
- methylerythritol phosphate pathway II: 13, 8
- xanthine and xanthosine salvage: 13, 3
- nucleoside and nucleotide degradation (archaea): 13, 2
- pyrimidine deoxyribonucleotide phosphorylation: 12, 1
- Entner-Doudoroff pathway II (non-phosphorylative): 12, 5
- UDP-N-acetyl-D-galactosamine biosynthesis II: 12, 6
- sucrose degradation III (sucrose invertase): 12, 10
- sucrose degradation II (sucrose synthase): 12, 4
- sucrose degradation IV (sucrose phosphorylase): 12, 4
- Calvin-Benson-Bassham cycle: 12, 7
- seleno-amino acid biosynthesis (plants): 12, 3
- muropeptide degradation: 12, 1
- glutathione degradation (DUG pathway-yeast): 12, 1
- N10-formyl-tetrahydrofolate biosynthesis: 12, 5
- folate transformations II: 12, 5
- starch degradation V: 12, 5
- guanosine nucleotides degradation III: 12, 3
- salinosporamide A biosynthesis: 12, 3
- fatty acid biosynthesis initiation I: 12, 4
- NAD phosphorylation and dephosphorylation: 11, 2
- C4 photosynthetic carbon assimilation cycle, PEPCK type: 11, 5
- UDP-N-acetyl-D-glucosamine biosynthesis II: 11, 5
- FOLATE-SYN-GS1: 11, 3
- D-galacturonate degradation I: 11, 7
- mandelate degradation I: 11, 3
- adenine and adenosine salvage I: 11, 2
- arsenic detoxification (mammals): 11, 2
- inosine 5'-phosphate degradation: 11, 2
- adenine and adenosine salvage III: 11, 2
- adenine and adenosine salvage V: 11, 2
- guanine and guanosine salvage: 11, 2
- fluoroacetate and fluorothreonine biosynthesis: 11, 2
- purine deoxyribonucleosides degradation II: 11, 2
- purine deoxyribonucleosides degradation I: 11, 2
- adenosine nucleotides degradation II: 11, 2
- pyridine nucleotide cycling (plants): 10, 4
- C4 photosynthetic carbon assimilation cycle, NAD-ME type: 10, 4
- purine nucleobases degradation II (anaerobic): 10, 7
- UDP-N-acetylmuramoyl-pentapeptide biosynthesis I (meso-diaminopimelate containing): 10, 8
- D-galactose degradation I (Leloir pathway): 10, 4
- sucrose degradation V (sucrose alpha-glucosidase): 10, 9
- dTMP de novo biosynthesis (mitochondrial): 10, 4
- glycogen biosynthesis I (from ADP-D-Glucose): 10, 7
- L-leucine biosynthesis: 10, 6
- starch degradation I: 9, 6
- EXC-STARCH-N27: 9, 20
- NAD de novo biosynthesis I (from aspartate): 9, 4
- L-arginine biosynthesis II (acetyl cycle): 9, 8
- UDP-N-acetylmuramoyl-pentapeptide biosynthesis II (lysine-containing): 9, 7
- formaldehyde assimilation I (serine pathway): 9, 7
- glycogen biosynthesis III (from alpha-maltose 1-phosphate): 9, 4
- starch degradation III: 9, 8
- L-histidine biosynthesis: 9, 9
- L-leucine degradation I: 9, 3
- reductive TCA cycle II: 9, 3
- polyhydroxybutanoate biosynthesis: 9, 2
- ethylmalonyl-CoA pathway: 9, 2
- (R)- and (S)-3-hydroxybutanoate biosynthesis (engineered): 9, 2
- 4-oxopentanoate degradation: 9, 2
- PWY-8425: 9, 2
- PWY66-429: 9, 3
- pyruvate fermentation to (R)-acetoin I: 8, 2
- NAD salvage pathway I (PNC VI cycle): 8, 3
- L-proline biosynthesis I: 8, 3
- glucose and glucose-1-phosphate degradation: 8, 4
- trehalose degradation V: 8, 4
- GDP-glucose biosynthesis: 8, 4
- glyoxylate cycle: 8, 3
- TCA cycle III (animals): 8, 3
- UDP-N-acetyl-D-glucosamine biosynthesis I: 8, 3
- UDP-N-acetylmuramoyl-pentapeptide biosynthesis III (meso-diaminopimelate containing): 8, 6
- pentose phosphate pathway (non-oxidative branch) II: 8, 4
- hydrogen sulfide biosynthesis II (mammalian): 8, 3
- glucosylglycerol biosynthesis: 8, 6
- dTDP-L-rhamnose biosynthesis: 8, 4
- 4-deoxy-L-threo-hex-4-enopyranuronate degradation: 8, 5
- m-cresol degradation: 8, 3
- 2,5-xylenol and 3,5-xylenol degradation: 8, 3
- BAI-PWY: 8, 8
- pyruvate fermentation to (S)-acetoin: 7, 2
- pyruvate fermentation to (R)-acetoin II: 7, 2
- NAD(P)/NADPH interconversion: 7, 1
- L-arginine biosynthesis III (via N-acetyl-L-citrulline): 7, 8
- coenzyme M biosynthesis II: 7, 1
- (R)-cysteate degradation: 7, 1
- L-aspartate degradation I: 7, 1
- L-aspartate biosynthesis: 7, 1
- L-glutamate degradation II: 7, 1
- L-aspartate degradation II: 7, 1
- sulfolactate degradation III: 7, 1
- L-lysine biosynthesis I: 7, 8
- L-lysine biosynthesis VI: 7, 8
- TRPSYN-PWY2: 7, 6
- glutathione-mediated detoxification II: 7, 2
- glutathione-mediated detoxification I: 7, 2
- glucosinolate biosynthesis from homomethionine: 7, 2
- glucosinolate biosynthesis from phenylalanine: 7, 2
- glucosinolate biosynthesis from tryptophan: 7, 2
- glucosinolate biosynthesis from tyrosine: 7, 2
- felinine and 3-methyl-3-sulfanylbutan-1-ol biosynthesis: 7, 2
- S-(6-hydroxy-4-methylhexan-4-yl)-L-cysteinylglycine degradation: 7, 2
- glucosinolate biosynthesis from dihomomethionine: 7, 2
- glucosinolate biosynthesis from trihomomethionine: 7, 2
- glucosinolate biosynthesis from tetrahomomethionine: 7, 2
- glucosinolate biosynthesis from pentahomomethionine: 7, 2
- glucosinolate biosynthesis from hexahomomethionine: 7, 2
- D-arabinose degradation I: 7, 8
- petroselinate biosynthesis: 7, 3
- NAD salvage pathway II (PNC IV cycle): 6, 2
- NAD phosphorylation and transhydrogenation: 6, 1
- PWY-8148: 6, 1
- NAD salvage pathway V (PNC V cycle): 6, 2
- NAD de novo biosynthesis IV (anaerobic): 6, 4
- NAD de novo biosynthesis III: 6, 4
- (S)-lactate fermentation to propanoate, acetate and hydrogen: 6, 4
- 2'-deoxy-alpha-D-ribose 1-phosphate degradation: 6, 5
- L-citrulline biosynthesis: 6, 3
- L-lysine biosynthesis III: 6, 5
- THRBIOSYN-GS: 6, 6
- L-lysine biosynthesis II: 6, 7
- L-tryptophan biosynthesis: 6, 6
- PWY-8086-GS: 6, 3
- pyruvate fermentation to butanol I: 6, 3
- UDP-N-acetyl-D-galactosamine biosynthesis III: 6, 2
- L-cysteine biosynthesis III (from L-homocysteine): 6, 2
- tetrahydrofolate biosynthesis: 6, 2
- uracil degradation I (reductive): 6, 4
- thymine degradation: 6, 4
- D-fructuronate degradation: 6, 6
- 3,6-anhydro-alpha-L-galactopyranose degradation: 6, 4
- biotin-carboxyl carrier protein assembly: 6, 3
- L-isoleucine degradation I: 6, 1
- L-valine degradation I: 6, 1
- PWY-8187: 6, 1
- 1,3-dimethylbenzene degradation to 3-methylbenzoate: 6, 3
- 1,4-dimethylbenzene degradation to 4-methylbenzoate: 6, 3
- 3-chlorotoluene degradation II: 6, 3
- benzoate biosynthesis II (CoA-independent, non-beta-oxidative): 6, 3
- salicin biosynthesis: 6, 3
- D-phenylglycine degradation: 6, 3
- toluene degradation to benzoate: 6, 3
- ethylene glycol degradation: 6, 6
- pyrimidine deoxyribonucleosides degradation: 6, 2
- bile acids deconjugation: 6, 1
- cob(II)yrinate a,c-diamide biosynthesis II (late cobalt incorporation): 6, 3
- cob(II)yrinate a,c-diamide biosynthesis I (early cobalt insertion): 6, 4
- bile acid 7alpha-dehydroxylation: 6, 8
- bile acid 7beta-dehydroxylation: 6, 8
- adenosine ribonucleotides de novo biosynthesis: 5, 2
- NAD biosynthesis from 2-amino-3-carboxymuconate semialdehyde: 5, 3
- L-threonine degradation V: 5, 3
- glycine betaine degradation I: 5, 3
- glycine betaine degradation III: 5, 3
- trehalose degradation I (low osmolarity): 5, 3
- nicotine biosynthesis: 5, 3
- peptidoglycan recycling I: 5, 3
- UMP biosynthesis III: 5, 6
- UMP biosynthesis I: 5, 6
- UMP biosynthesis II: 5, 6
- L-arginine biosynthesis IV (archaebacteria): 5, 5
- ARGSYN-SUCC-PWY: 5, 6
- ethylene glycol biosynthesis (engineered): 5, 3
- L-cysteine biosynthesis I: 5, 3
- streptomycin biosynthesis: 5, 2
- UDP-alpha-D-glucose biosynthesis I: 5, 2
- CDP-6-deoxy-D-gulose biosynthesis: 5, 2
- diethylphosphate degradation: 5, 1
- Entner-Doudoroff shunt: 5, 4
- L-arginine degradation VI (arginase 2 pathway): 5, 1
- L-proline biosynthesis III: 5, 1
- 3-hydroxypropanoate cycle: 5, 3
- 3-hydroxypropanoate/4-hydroxybutanate cycle: 5, 3
- L-rhamnose degradation I: 5, 3
- inulin degradation: 5, 3
- adenosine deoxyribonucleotides de novo biosynthesis II: 5, 2
- adenosine deoxyribonucleotides de novo biosynthesis: 5, 2
- starch degradation II: 5, 4
- peptidoglycan maturation (meso-diaminopimelate containing): 5, 1
- fatty acid beta-oxidation II (peroxisome): 5, 1
- fatty acid beta-oxidation VI (peroxisome): 5, 1
- fatty acid beta-oxidation V (unsaturated, odd number, di-isomerase-dependent): 5, 1
- 6-gingerol analog biosynthesis (engineered): 5, 1
- methyl ketone biosynthesis (engineered): 5, 1
- fatty acid beta-oxidation (peroxisome, yeast): 5, 1
- oleate beta-oxidation (isomerase-dependent, yeast): 5, 1
- 10-cis-heptadecenoyl-CoA degradation (yeast): 5, 1
- 10-trans-heptadecenoyl-CoA degradation (reductase-dependent, yeast): 5, 1
- 9-cis, 11-trans-octadecadienoyl-CoA degradation (isomerase-dependent, yeast): 5, 1
- jasmonic acid biosynthesis: 5, 1
- propanoyl-CoA degradation II: 5, 1
- docosahexaenoate biosynthesis III (6-desaturase, mammals): 5, 1
- (4Z,7Z,10Z,13Z,16Z)-docosapentaenoate biosynthesis (6-desaturase): 5, 1
- crotonyl-CoA/ethylmalonyl-CoA/hydroxybutyryl-CoA cycle (engineered): 5, 1
- urea cycle: 4, 4
- L-threonine degradation I: 4, 5
- L-asparagine biosynthesis III (tRNA-dependent): 4, 2
- mycolyl-arabinogalactan-peptidoglycan complex biosynthesis: 4, 3
- L-homoserine biosynthesis: 4, 4
- seleno-amino acid detoxification and volatilization I: 4, 2
- seleno-amino acid detoxification and volatilization III: 4, 2
- L-methionine degradation II: 4, 2
- dimethyl sulfide biosynthesis from methionine: 4, 2
- 4-hydroxybenzoate biosynthesis I (eukaryotes): 4, 1
- L-tyrosine biosynthesis I: 4, 3
- L-phenylalanine biosynthesis I: 4, 2
- traumatin and (Z)-3-hexen-1-yl acetate biosynthesis: 4, 1
- erythritol biosynthesis I: 4, 1
- erythritol biosynthesis II: 4, 1
- GDP-mannose biosynthesis: 4, 1
- 1,5-anhydrofructose degradation: 4, 1
- D-sorbitol biosynthesis I: 4, 1
- sucrose biosynthesis III: 4, 1
- formaldehyde oxidation I: 4, 1
- putrescine degradation I: 4, 4
- photorespiration: 4, 2
- photorespiration II: 4, 4
- photorespiration III: 4, 2
- folate transformations I: 4, 2
- sedoheptulose bisphosphate bypass: 4, 2
- lactose degradation III: 4, 4
- all-trans-farnesol biosynthesis: 4, 1
- bisabolene biosynthesis (engineered): 4, 1
- beta-D-glucuronide and D-glucuronate degradation: 4, 2
- pectin degradation II: 4, 2
- methylglyoxal degradation VI: 4, 3
- L-lactaldehyde degradation (anaerobic): 4, 3
- FUCDEGRA-NP: 4, 3
- pyridoxal 5'-phosphate biosynthesis I: 4, 4
- ISOBILE-BIOSYN: 4, 2
- adenosylcobalamin biosynthesis from adenosylcobinamide-GDP I: 4, 2
- adeninyl adenosylcobamide biosynthesis from adenosylcobinamide-GDP: 4, 2
- 2-methyladeninyl adenosylcobamide biosynthesis from adenosylcobinamide-GDP: 4, 2
- 5-methoxy-6-methylbenzimidazolyl adenosylcobamide biosynthesis from adenosylcobinamide-GDP: 4, 2
- 5-methoxybenzimidazolyl adenosylcobamide biosynthesis from adenosylcobinamide-GDP: 4, 2
- 5-methylbenzimidazolyl adenosylcobamide biosynthesis from adenosylcobinamide-GDP: 4, 2
- 5-hydroxybenzimidazolyl adenosylcobamide biosynthesis from adenosylcobinamide-GDP: 4, 2
- benzimidazolyl adenosylcobamide biosynthesis from adenosylcobinamide-GDP: 4, 2
- ferulate and sinapate biosynthesis: 4, 3
- superoxide radicals degradation: 3, 1
- methanol oxidation to formaldehyde IV: 3, 1
- PWY2: 3, 1
- tetrapyrrole biosynthesis I (from glutamate): 3, 3
- molybdenum cofactor biosynthesis: 3, 19
- ATP biosynthesis: 3, 13
- reductive acetyl coenzyme A pathway I (homoacetogenic bacteria): 3, 3
- ARGDEGRAD-PWY2: 3, 2
- lactate fermentation to acetate, CO2 and hydrogen (Desulfovibrionales): 3, 3
- C4 photosynthetic carbon assimilation cycle, NADP-ME type: 3, 3
- methylgallate degradation: 3, 3
- protocatechuate degradation I (meta-cleavage pathway): 3, 3
- L-serine degradation: 3, 2
- PWY-8443: 3, 4
- 2-deoxy-D-ribose degradation I: 3, 3
- L-ornithine biosynthesis II: 3, 2
- L-Ndelta-acetylornithine biosynthesis: 3, 2
- 4-aminobutanoate degradation V: 3, 2
- glutaminyl-tRNAgln biosynthesis via transamidation: 3, 2
- L-ornithine biosynthesis I: 3, 3
- D-galactose detoxification: 3, 1
- UDP-alpha-D-galactose biosynthesis: 3, 1
- trehalose degradation II (cytosolic): 3, 2
- trehalose degradation IV: 3, 2
- purine nucleobases degradation I (anaerobic): 3, 3
- reductive glycine pathway of autotrophic CO2 fixation: 3, 2
- L-lysine degradation I: 3, 1
- L-lysine degradation X: 3, 1
- dipicolinate biosynthesis: 3, 3
- L-homocysteine biosynthesis: 3, 3
- S-methyl-5-thio-alpha-D-ribose 1-phosphate degradation II: 3, 3
- S-methyl-5-thio-alpha-D-ribose 1-phosphate degradation III: 3, 3
- L-phenylalanine degradation II (anaerobic): 3, 1
- L-phenylalanine degradation IV (mammalian, via side chain): 3, 1
- L-phenylalanine degradation VI (Stickland reaction): 3, 1
- mannitol cycle: 3, 1
- D-sorbitol degradation I: 3, 1
- sucrose degradation VII (sucrose 3-dehydrogenase): 3, 1